One subsystem of AGORA2 Escherichia coli 2735000, a genome-scale metabolic model of Escherichia coli 2735000, version 2.01: 9 reactions and 18 genes.

1. N-acetylglutamate synthase, EC 2.3.1.1
   Acetyl-CoA + L-glutamate -> N-acetyl-L-glutamate(2-) + CoA + H+  (cytosol)
   Genes: 1116008.3.2987_1.peg
   MetaNetX MNXR30582

2. Acetylornithine deacetylase, reversible, EC 3.5.1.14, 3.5.1.16
   N(2)-acetyl-L-ornithine + H2O <-> Acetate + Ornithine  (cytosol)
   Genes: 1116008.3.1449_14.peg or 1116008.3.1891_10.peg or 1116008.3.2802_14.peg or 1116008.3.3664_8.peg
   MetaNetX MNXR30607

3. Glycine Amidinotransferase, Cytosolic, EC 2.1.4.1
   L-arginine + Glycine <-> guanidinoacetic acid + Ornithine  (cytosol)
   Genes: EC2735000_RS00020 or EC2735000_RS04690 or WP_001389213.1 or EC2735000_RS22335
   MetaNetX MNXR100312

4. ornithine carbamoyltransferase, EC 2.1.3.3
   Carbamoyl phosphate + Ornithine <-> L-citrulline + H+ + phosphate  (cytosol)
   Genes: 1116008.3.4670_21.peg
   MetaNetX MNXR51003

5. Ornithine Decarboxylase, EC 4.1.1.17
   H+ + Ornithine -> CO2 + Putrescine  (cytosol)
   Genes: (EC2735000_RS16225 or WP_000839764.1 or EC2735000_RS03380) or (WP_001120707.1 or EC2735000_RS15475)
   Rhea 22967; KEGG R00670; MetaNetX MNXR102209

6. Spermidine Synthase, EC 2.5.1.16
   S-Adenosylmethioninamine + Putrescine -> 5-Methylthioadenosine + H+ + Spermidine  (cytosol)
   Genes: EC2735000_RS00600
   KEGG R01920; MetaNetX MNXR95860

7. N-acetyl-g-glutamyl-phosphate reductase, EC 1.2.1.38
   2-acetamido-5-oxopentanoate + NADP+ + phosphate <-> N-acetyl-L-gamma-glutamyl phosphate(3-) + H+ + NADPH  (cytosol)
   Genes: 1116008.3.4347.peg
   MetaNetX MNXR571

8. L-Glutamate 5-Semialdehyde Dehydratase (Spontaneous)
   L-Glutamate 5-semialdehyde -> 1-Pyrroline-5-carboxylate + H2O + H+  (cytosol)
   Rhea 28237; KEGG R03314; MetaNetX MNXR99897

9. L-Glutamine:Pyruvate Aminotransferase, EC 2.6.1.15
   L-glutamine + Pyruvate -> 2-oxoglutaramate + L-alanine  (cytosol)
   Genes: WP_001765958.1
   KEGG R00576; MetaNetX MNXR105309

Genes: 1116008.3.2987_1.peg, 1116008.3.1449_14.peg, 1116008.3.1891_10.peg, 1116008.3.2802_14.peg, 1116008.3.3664_8.peg, 1116008.3.4347.peg, EC2735000_RS00020, EC2735000_RS04690, WP_001389213.1, EC2735000_RS22335, 1116008.3.4670_21.peg, EC2735000_RS16225, WP_000839764.1, EC2735000_RS03380, WP_001120707.1, EC2735000_RS15475, EC2735000_RS00600, WP_001765958.1

Subsystem: Urea cycle